Ribosome - Sulfitobacter sp. OXR-159
KEGG pathway sulq03010
Organism: Sulfitobacter sp. OXR-159 (Prokaryotes > Bacteria > Alphaproteobacteria > Sulfitobacter)
Projected from a reference pathway through KEGG orthologs, so not all of it need apply to this organism.
Only part of this genome's gene assignments is listed here.
Class: Genetic Information Processing > Translation

## Genes
rplK (T8A63_02460): large subunit ribosomal protein L11 [K02867]
rplN (T8A63_02610): large subunit ribosomal protein L14 [K02874]
rplP (T8A63_02575): large subunit ribosomal protein L16 [K02878]
rplR (T8A63_02640): large subunit ribosomal protein L18 [K02881]
rplX (T8A63_02615): large subunit ribosomal protein L24 [K02895]
rpmA (T8A63_08865): large subunit ribosomal protein L27 [K02899]
rpmB (T8A63_12870): large subunit ribosomal protein L28 [K02902]
rpmG (T8A63_04580): large subunit ribosomal protein L33 [K02913]
ykgO (T8A63_02365): large subunit ribosomal protein L36 [K02919]
rpsA (T8A63_13055): small subunit ribosomal protein S1 [K02945]
rpsL (T8A63_02505): small subunit ribosomal protein S12 [K02950]
rpsN (T8A63_02625): small subunit ribosomal protein S14 [K02954]
rpsR (T8A63_10475): small subunit ribosomal protein S18 [K02963]
rpsS (T8A63_02560): small subunit ribosomal protein S19 [K02965]
rpsB (T8A63_08910): small subunit ribosomal protein S2 [K02967]
rpsU (T8A63_16890): small subunit ribosomal protein S21 [K02970]
rpsD (T8A63_03255): small subunit ribosomal protein S4 [K02986]
rpsF (T8A63_10470): small subunit ribosomal protein S6 [K02990]
rpsG (T8A63_02510): small subunit ribosomal protein S7 [K02992]
rpsH (T8A63_02630): small subunit ribosomal protein S8 [K02994]
